One subsystem of Path2Models BMID000000142814, a genome-scale metabolic model of Escherichia coli APEC O78: 3 reactions and 2 genes.
The model assigns no subsystems; reactions are grouped by the KEGG pathway of their KEGG reaction, so a group may be only a fragment of its pathway. Arrows are two-way because the pipeline did not curate directions.

reaction | equation | compartment | EC | gene rule | PMID
Digalactosylceramide galactohydrolase | H2O + lactosyl-N-acylsphingosine <=> D-galactosyl-N-acylsphingosine + D-galactopyranose | intracellular | 3.2.1.22 | APECO78_01525 | -
R06099 | H2O + lactosyl-N-acylsphingosine <=> beta-D-glucosyl-(1<->1)-ceramide + D-galactopyranose | intracellular | 3.2.1.23 | APECO78_05240 | -
UDP-galactose:beta-D-glucosyl-(1<->1)-ceramide beta-1,4-galactosyltransferase | H(+) + UDP + lactosyl-N-acylsphingosine <=> beta-D-glucosyl-(1<->1)-ceramide + UDP-alpha-D-galactose | intracellular | 2.4.1.274, 2.4.1.275 | APECO78_05240 | -

Subsystem: Sphingolipid metabolism